One subsystem of Path2Models BMID000000141840, a genome-scale metabolic model of Thermofilum pendens (strain Hrk 5): 15 reactions and 16 genes.
The model assigns no subsystems; reactions are grouped by the KEGG pathway of their KEGG reaction, so a group may be only a fragment of its pathway. Arrows are two-way because the pipeline did not curate directions.

1. alpha-D-Glucose 6-phosphate ketol-isomerase, EC 5.3.1.9
   beta-D-fructofuranose 6-phosphate(2-) <-> alpha-D-glucose 6-phosphate(2-)  (intracellular)
   Genes: TPEN_RS03415

2. ATP:alpha-D-glucose 6-phosphotransferase, EC 2.7.1.1, 2.7.1.2
   H(+) + alpha-D-glucose 6-phosphate(2-) + ADP <-> ATP + alpha-D-glucose  (intracellular)
   Genes: TPEN_RS04640

3. D-Glucoside glucohydrolase, EC 3.2.1.21
   H2O + D-glucoside <-> a primary alcohol + alpha-D-glucose  (intracellular)
   Genes: TPEN_RS07650

4. alpha-D-Glucose 6-phosphate phosphohydrolase, EC 3.1.3.9
   H2O + alpha-D-glucose 6-phosphate(2-) <-> phosphate + alpha-D-glucose  (intracellular)
   Genes: TPEN_RS04640

5. alpha-D-Glucose 1-phosphate 1,6-phosphomutase, EC 5.4.2.10, 5.4.2.2, 5.4.2.5, 5.4.2.6, 5.4.2.8
   alpha-D-glucose 6-phosphate(2-) <-> alpha-D-glucose 1-phosphate(2-)  (intracellular)
   Genes: MetaCyc_GHSG_877_MONOMER

6. UTP:alpha-D-glucose-1-phosphate uridylyltransferase, EC 2.7.7.9
   H(+) + diphosphate(3-) + UDP-D-glucose(2-) <-> H(+) + UTP (3-) + alpha-D-glucose 1-phosphate(2-)  (intracellular)
   Genes: TPEN_RS08770 or TPEN_RS09320

7. 1,4-alpha-D-Glucan:orthophosphate alpha-D-glucosyltransferase, EC 2.4.1.1
   linear maltodextrin + alpha-D-glucose 1-phosphate(2-) <-> starch + phosphate  (intracellular)
   Genes: TPEN_RS09065

8. 1,4-alpha-D-Glucan glucanohydrolase, EC 3.2.1.1
   starch <-> starch + H2O  (intracellular)
   Genes: TPEN_RS00670

9. UDP-glucose:NAD+ 6-oxidoreductase, EC 1.1.1.22
   H2O + UDP-D-glucose(2-) + 2 NAD(+) <-> 3 H(+) + 2 NADH(2-) + UDP-alpha-D-glucuronate(3-)  (intracellular)
   Genes: TPEN_RS08765 or MetaCyc_GHSG_1270_MONOMER or MetaCyc_GHSG_1775_MONOMER

10. ATP:alpha-maltose 1-phosphotransferase, EC 2.7.1.175
   H(+) + alpha-maltose 1-phosphate + ADP <-> maltose + ATP  (intracellular)
   Genes: TPEN_RS04160

11. ADP-glucose: D-glucose 1-alpha-D-glucosyltransferase, EC 2.4.1.245
   H(+) + alpha,alpha-trehalose + ADP <-> D-glucopyranose + ADP-D-glucose  (intracellular)
   Genes: TPEN_RS08135

12. ADP-glucose:1,4-alpha-D-glucan 4-alpha-D-glucosyltransferase, EC 2.4.1.21
   linear maltodextrin + ADP <-> ADP-D-glucose + linear maltodextrin  (intracellular)
   Genes: TPEN_RS04095

13. 1,4-beta-D-Glucan glucohydrolase, EC 3.2.1.21
   H2O + Cellulose <-> beta-D-glucose + Cellulose  (intracellular)
   Genes: TPEN_RS07650

14. cellobiose glucohydrolase, EC 3.2.1.21
   H2O + cellobiose <-> 2 beta-D-glucose  (intracellular)
   Genes: TPEN_RS07650

15. 1,4-(1,3;1,4)-beta-D-Glucan 4-glucanohydrolase, EC 3.2.1.4, 3.2.1.91
   H2O + Cellulose <-> cellobiose + Cellulose  (intracellular)
   Genes: TPEN_RS00010 or TPEN_RS00880

Subsystem: Starch and sucrose metabolism